# Basal transcription factors - Paenibacillus mucilaginosus K02
KEGG pathway pmw03022
Organism: Paenibacillus mucilaginosus K02 (Prokaryotes > Bacteria > Bacilli > Paenibacillus)
Derived from the reference map by orthology, which does not show that the pathway is active here.
Class: Genetic Information Processing > Transcription

Genes:
* B2K_27255: helicase [K10843; EC 5.6.2.4]
* B2K_36945: DNA helicase [K10844; EC 5.6.2.3]
